MetaCyc:3,8-divinyl-chlorophyllide a biosynthesis I (aerobic, light-dependent) in an organism or community that the file does not name
Subsystem of Model Exported from COBRA Toolbox (emilpaulitz/PCM), a genome-scale metabolic model of an organism or community that the file does not name. It holds 4 reactions and 6 genes.

reaction | equation | compartment | EC | gene rule | PMID
UPPD_h: uroporphyrinogen III decarboxylase d0 | 4 H+, proton + Uroporphyrinogen_III → 4 CO2, carbon dioxide + Coproporphyrinogen_III | chloroplast | 4.1.1.37 | ATSah_0_2G40640 or ATSah_0_3G24020 | -
CPPGO_h: coproporphyrinogen III oxidase d0 | O2, oxygen + 2 H+, proton + Coproporphyrinogen_III → 2 H2O, water + 2 CO2, carbon dioxide + Protoporphyrinogen_IX | chloroplast | 1.3.3.3 | ATSah_0_1G12380 or ATSah_0_4G14150 | -
R03222: protoporphyrinogen-IX:oxygen oxidoreductase | 3 O2, oxygen + Protoporphyrinogen_IX → 3 Hydrogen peroxide + Protoporphyrin | chloroplast | 1.3.3.4 | ATSah_0_4G12560 | -
MgPPOR_h2: magnesium-protoporphyrin IX monomethyl ester (oxidative) cyclase | NADPH + O2, oxygen + H+, proton + 13(1)-Hydroxy-magnesium-protoporphyrin IX 13-monomethyl ester → 2 H2O, water + NADP+ + 13(1)-Oxo-magnesium-protoporphyrin IX 13-monomethyl ester | chloroplast | 1.14.13.81 | ATSah_0_3G52030 | -

Genes: ATSah_0_4G12560, ATSah_0_2G40640, ATSah_0_3G24020, ATSah_0_1G12380, ATSah_0_4G14150, ATSah_0_3G52030